1134687.230 (emmamglass/ProbioticsAndWomensHealth): Methane metabolism
Organism: Klebsiella michiganensis
15 reactions and 32 genes.
The model file names no subsystems; reactions are grouped by the subsystem or pathway that their identifiers have in BiGG, VMH, KEGG or MetaCyc, so a group may be only a fragment of its pathway.
Identifiers like dov:DSCO28_33870 are KEGG genes, often of other species, which seem to stand in for this genome's matching genes.

1. Fructose-Bisphosphate Aldolase, Putative, EC 4.1.2.13
   Glycerone-phosphate + Glyceraldehyde3-phosphate <=> D-fructose-1,6-bisphosphate  (cytosol)
   Genes: dov:DSCO28_33870 or koe:A225_3054 or kll:BJF97_19685 or kox:KOX_06980 or kom:HR38_04615 or koc:AB185_07755 or kox:KOX_02580

2. Fructose-1,6-Bisphosphatase, Putative / D-Fructose-1,6-Bisphosphate 1-Phosphohydrolase, Putative / Fbpase, Putative, EC 3.1.3.11
   H2O + D-fructose-1,6-bisphosphate <=> Phosphate + D-fructose-6-phosphate  (cytosol)
   Genes: kox:KOX_09115 or kox:KOX_06025

3. D-Arabino-Hex-3-Ulose-6-Phosphate Isomerase, EC 5.3.1.27
   D-arabino-6-Phospho-hex-3-ulose <=> D-fructose-6-phosphate  (cytosol)
   Genes: iag:Igag_1421 or koy:J415_13235

4. Phosphofructokinase, EC 2.7.1.11
   ATP + D-fructose-6-phosphate <=> ADP + H+ + D-fructose-1,6-bisphosphate  (cytosol)
   Genes: kox:KOX_07260 or koc:AB185_18925 or kox:KOX_03500 or kox:KOX_06965

5. (2S)-Lactyl-2-Diphospho-5'-Guanosine:7,8-Didemethyl-8-Hydroxy-5-Deazariboflavin Lactylphosphotransferase, EC 2.7.8.28
   7,8-didemethyl-8-hydroxy-5-deazariboflavin + lactyl-(2)-diphospho-(5')-guanosine => 10-[(2S,3S,4R)-5-{[(1S)-1-carboxylatoethyl phosphonato]oxy}-2,3,4-trihydroxypentyl]-8-hydroxy- 2,4-dioxo-2H,3H,4H,10H-pyrimido[4,5-b]quinolin-3-ide + H+ + GMP  (cytosol)
   Genes: meb:Abm4_1487

6. L-glutamate:coenzyme F420-0 ligase (GDP-forming), EC 6.3.2.31
   L-Glutamate + GTP + 10-[(2S,3S,4R)-5-{[(1S)-1-carboxylatoethyl phosphonato]oxy}-2,3,4-trihydroxypentyl]-8-hydroxy- 2,4-dioxo-2H,3H,4H,10H-pyrimido[4,5-b]quinolin-3-ide => Coenzyme F420-1 + Phosphate + GDP + H+  (cytosol)
   Genes: ttr:Tter_1856

7. L-glutamate:coenzyme F420-1 ligase (GDP-forming), EC 6.3.2.34
   Coenzyme F420-1 + L-Glutamate + GTP => Phosphate + GDP + H+ + Coenzyme F420  (cytosol)
   Genes: ttr:Tter_1856

8. L-glutamate:coenzyme gamma-F420-2 (ADP-forming), EC 6.3.2.32
   Coenzyme F420 + ATP + L-Glutamate => 5-O-({[(2S)-1-{[(1S)-1-carboxylato-4-{[(1S)-1-carboxylato-4-{[(1S)-1,3-dicarboxylatopropyl]amino}-4-oxobutyl]amino}-4-oxobutyl]amino}-1-oxopropan-2-yl]oxy}phosphinato)-1-deoxy-1-(8-hydroxy-2,4-dioxo-2H-pyrimido[4,5-b]quinolin-3-id-10(4H)-yl)-D-ribitol + ADP + Phosphate + H+  (cytosol)
   Genes: cman:A9D14_02485

9. Hydrogen:Coenzyme F420 Oxidoreductase, EC 1.12.98.1
   H+ + Coenzyme F420 + H2 <=> Reduced coenzyme F420  (cytosol)
   Genes: mif:Metin_1362

10. carbon-monoxide,water:ferredoxin oxidoreductase, EC 1.2.7.4
   CO2 + 3 H+ + Reducedferredoxin <=> CO + H2O + Oxidizedferredoxin  (cytosol)
   Genes: dhy:DESAM_22496 or shal:SHALO_1293 or dde:Dde_0476

11. 5,10-methylenetetrahydromethanopterin:glycine hydroxymethyltransferase, EC 2.1.2.-, 2.1.2.1
   H4MPT + L-Serine <=> 5,10-Methylenetetrahydromethanopterin + H2O + Glycine  (cytosol)
   Genes: kox:KOX_27430 or aji:C0Z10_10315

12. rxn07849, EC 1.2.99.5
   Formylmethanofuran + H2O <=> Methanofuran + Formate  (cytosol)
   Genes: afg:AFULGI_00004370

13. Formate dehydrogenase (NADP+), EC 1.17.1.10, 1.2.1.43
   NADP + Formate => NADPH + CO2  (cytosol)
   Genes: toc:Toce_0785 or dgi:Desgi_2136 or gem:GM21_0673 or dax:FDQ92_14660 or chy:CHY_0733

14. S-FORMYLGLUTATHIONE-HYDROLASE-RXN, EC 3.1.2.12
   S-Formylglutathione + H2O <=> GSH + Formate + H+  (cytosol)
   Genes: kom:HR38_23890

15. RXN-2962, EC 1.-.-.-, 1.1.1.284
   S-(Hydroxymethyl)glutathione + NAD <=> NADH + H+ + S-Formylglutathione  (cytosol)
   Genes: kox:KOX_19595

Genes: dov:DSCO28_33870, koe:A225_3054, kll:BJF97_19685, kox:KOX_06980, kom:HR38_04615, koc:AB185_07755, kox:KOX_02580, kox:KOX_09115, kox:KOX_06025, toc:Toce_0785, dgi:Desgi_2136, gem:GM21_0673, dax:FDQ92_14660, chy:CHY_0733, meb:Abm4_1487, iag:Igag_1421, koy:J415_13235, dhy:DESAM_22496, shal:SHALO_1293, dde:Dde_0476, kox:KOX_07260, koc:AB185_18925, kox:KOX_03500, kox:KOX_06965, cman:A9D14_02485, kox:KOX_27430, aji:C0Z10_10315, ttr:Tter_1856, afg:AFULGI_00004370, mif:Metin_1362, kom:HR38_23890, kox:KOX_19595